beta-Alanine metabolism in Deinococcus maricopensis (strain DSM 21211 / LMG 22137 / NRRL B-23946 / LB-34)
Subsystem of Path2Models BMID000000141896, a genome-scale metabolic model of Deinococcus maricopensis (strain DSM 21211 / LMG 22137 / NRRL B-23946 / LB-34). It holds 7 reactions and 10 genes.
The model assigns no subsystems; reactions are grouped by the KEGG pathway of their KEGG reaction, so a group may be only a fragment of its pathway. Arrows are two-way because the pipeline did not curate directions.

reaction | equation | compartment | EC | gene rule | PMID
MNXR55842_i: Propanoyl-CoA:(acceptor) 2,3-oxidoreductase | H(+) + propionyl-CoA(4-) + FAD <-> H(+) + FADH2 + acryloyl-CoA(4-) | intracellular | 1.3.8.7, 1.3.99.3 | Deima_2549 | -
MNXR4458_i: 3-Hydroxypropionyl-CoA hydro-lyase | H2O + acryloyl-CoA(4-) <-> 3-hydroxypropanoyl-CoA(4-) | intracellular | 4.2.1.116, 4.2.1.17 | Deima_2530 or Deima_2626 or Deima_3097 | -
MNXR32735_i: beta-alanine:2-oxoglutarate aminotransferase | 3-oxopropanoate + L-glutamate <-> beta-alanine zwitterion + 2-oxoglutarate | intracellular | 2.6.1.19, 2.6.1.55 | Deima_1982 | -
MNXR4088_i: (R)-Pantoate:beta-alanine ligase (AMP-forming) | H(+) + diphosphate(3-) + AMP + (R)-pantothenate <-> beta-alanine zwitterion + ATP + (R)-pantoate | intracellular | 6.3.2.1 | Deima_2609 or MetaCyc_GHZG_2664_MONOMER | -
MNXR855_i: L-aspartate 1-carboxy-lyase (beta-alanine-forming) | H(+) + L-aspartate(1-) <-> CO(2) + beta-alanine zwitterion | intracellular | 4.1.1.11, 4.1.1.15 | Deima_1675 or MetaCyc_GHZG_1721_MONOMER | -
MNXR738_i: L-Alanine:3-oxopropanoate aminotransferase | 3-oxopropanoate + L-alanine zwitterion <-> beta-alanine zwitterion + pyruvate | intracellular | 2.6.1.18 | Deima_1982 | -
MNXR4895_i: S-adenosylmethioninamine:spermidine 3-aminopropyltransferase | H(+) + 5'-S-methyl-5'-thioadenosine + spermine(4+) <-> spermidine(3+) + S-adenosylmethioninaminium | intracellular | 2.5.1.16, 2.5.1.22 | MetaCyc_GHZG_2574_MONOMER | -

Genes: Deima_2549, Deima_2530, Deima_2626, Deima_3097, Deima_1982, Deima_2609, MetaCyc_GHZG_2664_MONOMER, Deima_1675, MetaCyc_GHZG_1721_MONOMER, MetaCyc_GHZG_2574_MONOMER